Phenylalanine metabolism in Simiduia agarivorans SA1 = DSM 21679
Subsystem of KBase model GCF_000305785.2, a genome-scale metabolic model of Simiduia agarivorans SA1 = DSM 21679. It holds 5 reactions and 8 genes.
The model file names no subsystems; reactions are grouped by the subsystem or pathway that their identifiers have in BiGG, VMH, KEGG or MetaCyc, so a group may be only a fragment of its pathway.

1. 2-phenylacetamide amidohydrolase (rxn01843_c0), EC 3.5.1.4
   H2O + H+ + 2-Phenylacetamide <=> NH3 + PACT  (cytosol)
   Genes: M5M_RS05920

2. (S)-3-hydroxyacyl-CoA:NAD+ oxidoreductase (rxn04750_c0), EC 1.1.1.157, 1.1.1.35
   NAD + 4 H+ + (3S)-3-Hydroxyadipyl-CoA <=> NADH + 3-Oxoadipyl-CoA  (cytosol)
   Genes: M5M_RS18365 and M5M_RS08335 and M5M_RS01700 and M5M_RS18210

3. 2-oxopent-4-enoate hydratase (rxn01893_c0), EC 4.2.1.80
   H2O + Oxopent-4-enoate => 4-Hydroxy-2-oxovalerate  (cytosol)
   Genes: M5M_RS18570

4. L-Phenylalanine:2-oxoglutarate aminotransferase (rxn00493_c0), EC 2.6.1.1, 2.6.1.5, 2.6.1.57
   2-Oxoglutarate + L-Phenylalanine <=> L-Glutamate + Phenylpyruvate  (cytosol)
   Genes: M5M_RS16925

5. Phenylpyruvate:oxygen oxidoreductase (hydroxylating,decarboxylating) (rxn00999_c0), EC 1.13.11.27
   O2 + Phenylpyruvate => CO2 + 2-Hydroxyphenylacetate  (cytosol)
   Genes: M5M_RS14620